A KEGG organism pathway
Organism: Mycobacterium sp. KMS (Prokaryotes > Bacteria > Actinomycetota > Mycobacterium)
The steps and any description are KEGG's general ones. This genome's genes are matched to them by orthology.

[Reactions]
5-Aminopentanoate <=> 5-Oxopentanoate. 5-Aminopentanoate + 2-Oxoglutarate <=> 5-Oxopentanoate + L-Glutamate (R02274, EC 2.6.1.48). Catalysed by 4-aminobutyrate aminotransferase / (S)-3-amino-2-methylpropionate transaminase / 5-aminovalerate transaminase: Mkms_2321.
5-Oxopentanoate <=> Glutarate. 5-Oxopentanoate + NAD+ + H2O <=> Glutarate + NADH + H+ (R02401, EC 1.2.1.20). Catalysed by succinate-semialdehyde dehydrogenase / glutarate-semialdehyde dehydrogenase: Mkms_4419.
Glutaryl-CoA => Crotonoyl-CoA. Glutaryl-CoA + Electron-transferring flavoprotein <=> Crotonoyl-CoA + Reduced electron-transferring flavoprotein + CO2 (R02488, EC 1.3.8.6). Catalysed by glutaryl-CoA dehydrogenase: Mkms_4222.
Crotonoyl-CoA => (S)-3-Hydroxybutanoyl-CoA. (S)-3-Hydroxybutanoyl-CoA <=> Crotonoyl-CoA + H2O (R03026, EC 4.2.1.17). Catalysed by enoyl-CoA hydratase: Mkms_1905, Mkms_2490, Mkms_3696, Mkms_4231; 3-hydroxyacyl-CoA dehydrogenase / enoyl-CoA hydratase / 3-hydroxybutyryl-CoA epimerase: Mkms_1539, Mkms_4579.
(S)-3-Hydroxybutanoyl-CoA <=> Acetoacetyl-CoA. (S)-3-Hydroxybutanoyl-CoA + NAD+ <=> Acetoacetyl-CoA + NADH + H+ (R01975, EC 1.1.1.35). Catalysed by 3-hydroxyacyl-CoA dehydrogenase / enoyl-CoA hydratase / 3-hydroxybutyryl-CoA epimerase: Mkms_1539, Mkms_4579.
Acetoacetyl-CoA => Acetyl-CoA. 2 Acetyl-CoA <=> CoA + Acetoacetyl-CoA (R00238, EC 2.3.1.16, 2.3.1.9). Catalysed by acetyl-CoA C-acetyltransferase: Mkms_0251, Mkms_1540, Mkms_1805, Mkms_1816, Mkms_1826, Mkms_2836, Mkms_3159, Mkms_3286, Mkms_3869, Mkms_3938, Mkms_4227, Mkms_4411, Mkms_4580, Mkms_4724.
L-2-Aminoadipate 6-semialdehyde <=> L-2-Aminoadipate (R13037). Catalysed by L-aminoadipate-semialdehyde dehydrogenase: Mkms_1287.
Enzyme N6-(dihydrolipoyl)lysine => Enzyme N6-(lipoyl)lysine. Enzyme N6-(dihydrolipoyl)lysine + NAD+ <=> Enzyme N6-(lipoyl)lysine + NADH + H+ (R07618, EC 1.8.1.4). Catalysed by dihydrolipoyl dehydrogenase: Mkms_0644.
4-Trimethylammoniobutanal => 4-Trimethylammoniobutanoate. 4-Trimethylammoniobutanal + NAD+ + H2O <=> 4-Trimethylammoniobutanoate + NADH + H+ (R03283, EC 1.2.1.3). Catalysed by aldehyde dehydrogenase (NAD+): Mkms_0099, Mkms_0227, Mkms_0317, Mkms_1828, Mkms_2054, Mkms_2587, Mkms_3749, Mkms_4482, Mkms_4666.

Name of this pathway: Lysine degradation - Mycobacterium sp. KMS
KEGG pathway mkm00310
Class: Metabolism > Amino acid metabolism
